Cardiolipin Biosynthesis CL(i-15:0/i-15:0/i-15:0/18:0) (PW451541)

Organism: Homo sapiens
Category: Metabolic

Summary:
Cardiolipin (CL) is an important component of the inner mitochondrial membrane where it constitutes about 20% of the total lipid composition. It is essential for the optimal function of numerous enzymes that are involved in mitochondrial energy metabolism (Wikipedia). Cardiolipin biosynthesis occurs mainly in the mitochondria, but there also exists an alternative synthesis route for CDP-diacylglycerol that takes place in the endoplasmic reticulum. This second route may supplement this pathway. All membrane-localized enzymes are coloured dark green in the image. First, dihydroxyacetone phosphate (or glycerone phosphate) from glycolysis is used by the cytosolic enzyme glycerol-3-phosphate dehydrogenase [NAD(+)] to synthesize sn-glycerol 3-phosphate. Second, the mitochondrial outer membrane enzyme glycerol-3-phosphate acyltransferase esterifies an acyl-group to the sn-1 position of sn-glycerol 3-phosphate to form 1-acyl-sn-glycerol 3-phosphate (lysophosphatidic acid or LPA). Third, the enzyme 1-acyl-sn-glycerol-3-phosphate acyltransferase converts LPA into phosphatidic acid (PA or 1,2-diacyl-sn-glycerol 3-phosphate) by esterifying an acyl-group to the sn-2 position of the glycerol backbone. PA is then transferred to the inner mitochondrial membrane to continue cardiolipin synthesis. Fourth, magnesium-dependent phosphatidate cytidylyltransferase catalyzes the conversion of PA into CDP-diacylglycerol. Fifth, CDP-diacylglycerol--glycerol-3-phosphate 3-phosphatidyltransferase synthesizes phosphatidylglycerophosphate (PGP). Sixth, phosphatidylglycerophosphatase and protein-tyrosine phosphatase dephosphorylates PGP to form phosphatidylglycerol (PG). Last, cardiolipin synthase catalyzes the synthesis of cardiolipin by transferring a phosphatidyl group from a second CDP-diacylglycerol to PG. It requires a divalent metal cation cofactor.

Reactions among these elements:
1. Dihydroxyacetone phosphate + NADH => Glycerol 3-phosphate + NAD; catalysed by Glycerol-3-phosphate dehydrogenase [NAD(+)], cytoplasmic (GPD1)
2. Isopentadecanoyl-CoA + Glycerol 3-phosphate => Coenzyme A + LysoPA(i-15:0/0:0); catalysed by Glycerol-3-phosphate acyltransferase

Proteins:
Glycerol-3-phosphate dehydrogenase [NAD(+)], cytoplasmic (GPD1, P21695); 1-Acyl-sn-glycerol-3-phosphate acyltransferase epsilon (AGPAT5, Q9NUQ2); Phosphatidate cytidylyltransferase 2 (CDS2, O95674); CDP-diacylglycerol--glycerol-3-phosphate 3-phosphatidyltransferase, mitochondrial (PGS1, Q32NB8); Phosphatidylglycerophosphatase and protein-tyrosine phosphatase 1 (PTPMT1, Q8WUK0); Cardiolipin synthase (CRLS1, Q9UJA2); Glycerol-3-phosphate acyltransferase

Genes in the diagram:
GPAM

Metabolites:
CDP-DG(i-15:0/i-15:0); Coenzyme A; Cytidine monophosphate; Cytidine triphosphate; Dihydroxyacetone phosphate; Glycerol 3-phosphate; Hydrogen Ion; Isopentadecanoyl-CoA; LysoPA(i-15:0/0:0); NAD; NADH; PA(i-15:0/i-15:0); PG(16:0/16:0); Phosphate; Pyrophosphate; Water

References:
PMID 16678169, PMID 21173190, PMID 22409430, PMID 18238778